Cardiolipin Biosynthesis CL(11:0/11:0/18:0/i-19:0) (SMP0182619)

Organism: Homo sapiens
Category: Metabolite Pathway / Metabolic

Summary
Cardiolipin (CL) is an important component of the inner mitochondrial membrane where it constitutes about 20% of the total lipid composition. It is essential for the optimal function of numerous enzymes that are involved in mitochondrial energy metabolism (Wikipedia). Cardiolipin biosynthesis occurs mainly in the mitochondria, but there also exists an alternative synthesis route for CDP-diacylglycerol that takes place in the endoplasmic reticulum. This second route may supplement this pathway. All membrane-localized enzymes are coloured dark green in the image. First, dihydroxyacetone phosphate (or glycerone phosphate) from glycolysis is used by the cytosolic enzyme glycerol-3-phosphate dehydrogenase [NAD(+)] to synthesize sn-glycerol 3-phosphate. Second, the mitochondrial outer membrane enzyme glycerol-3-phosphate acyltransferase esterifies an acyl-group to the sn-1 position of sn-glycerol 3-phosphate to form 1-acyl-sn-glycerol 3-phosphate (lysophosphatidic acid or LPA). Third, the enzyme 1-acyl-sn-glycerol-3-phosphate acyltransferase converts LPA into phosphatidic acid (PA or 1,2-diacyl-sn-glycerol 3-phosphate) by esterifying an acyl-group to the sn-2 position of the glycerol backbone. PA is then transferred to the inner mitochondrial membrane to continue cardiolipin synthesis. Fourth, magnesium-dependent phosphatidate cytidylyltransferase catalyzes the conversion of PA into CDP-diacylglycerol. Fifth, CDP-diacylglycerol--glycerol-3-phosphate 3-phosphatidyltransferase synthesizes phosphatidylglycerophosphate (PGP). Sixth, phosphatidylglycerophosphatase and protein-tyrosine phosphatase dephosphorylates PGP to form phosphatidylglycerol (PG). Last, cardiolipin synthase catalyzes the synthesis of cardiolipin by transferring a phosphatidyl group from a second CDP-diacylglycerol to PG. It requires a divalent metal cation cofactor.

References
PMID 16678169, PMID 21173190, PMID 22409430, PMID 18238778, PMID 24549054, PMID 7772607, PMID 14702039, PMID 17974005